Pathway: Microbial metabolism in diverse environments - Rhizobium binxianense (part 1 of 2)
KEGG pathway rbin01120
Organism: Rhizobium binxianense (Prokaryotes > Bacteria > Alphaproteobacteria > Rhizobium)
Genes are placed on KEGG's reference pathway by orthology. The organism may not use every step.
Class: Pathway map

## Pentose phosphate pathway (Pentose phosphate cycle) (module M00004, complete in this genome)
1. beta-D-Glucose 6-phosphate <=> D-Glucono-1,5-lactone 6-phosphate. beta-D-Glucose 6-phosphate + NADP+ <=> D-Glucono-1,5-lactone 6-phosphate + NADPH + H+ (R02736, EC 1.1.1.363, 1.1.1.49). Catalysed by glucose-6-phosphate 1-dehydrogenase: zwf (PO860_01830), zwf (PO860_04025). Alternatively: beta-D-Glucose 6-phosphate + NAD+ <=> D-Glucono-1,5-lactone 6-phosphate + NADH + H+ (R10907, EC 1.1.1.363). Catalysed by glucose-6-phosphate 1-dehydrogenase: zwf.
2. D-Glucono-1,5-lactone 6-phosphate <=> 6-Phospho-D-gluconate. D-Glucono-1,5-lactone 6-phosphate + H2O <=> 6-Phospho-D-gluconate (R02035, EC 3.1.1.31). Catalysed by 6-phosphogluconolactonase: pgl (PO860_01825).
3. 6-Phospho-D-gluconate <=> D-Ribulose 5-phosphate. 6-Phospho-D-gluconate + NADP+ <=> D-Ribulose 5-phosphate + CO2 + NADPH + H+ (R01528, EC 1.1.1.44). Catalysed by 6-phosphogluconate dehydrogenase: gndA (PO860_10840), gnd (PO860_16750). Alternatively: 6-Phospho-D-gluconate + NAD+ <=> D-Ribulose 5-phosphate + CO2 + NADH + H+ (R10221, EC 1.1.1.343). Catalysed by 6-phosphogluconate dehydrogenase: gndA, gnd.
4. D-Ribulose 5-phosphate <=> D-Xylulose 5-phosphate (R01529, EC 5.1.3.1). Catalysed by ribulose-phosphate 3-epimerase: rpe (PO860_09805).
5. From the product of step 3: D-Ribulose 5-phosphate <=> D-Ribose 5-phosphate. D-Ribose 5-phosphate <=> D-Ribulose 5-phosphate (R01056, EC 5.3.1.6). Catalysed by ribose 5-phosphate isomerase A: rpiA (PO860_10330).
6. D-Ribose 5-phosphate + D-Xylulose 5-phosphate <=> Sedoheptulose 7-phosphate + D-Glyceraldehyde 3-phosphate. Sedoheptulose 7-phosphate + D-Glyceraldehyde 3-phosphate <=> D-Ribose 5-phosphate + D-Xylulose 5-phosphate (R01641, EC 2.2.1.1). Catalysed by transketolase: PO860_10440, PO860_10445, tkt (PO860_13075), tkt (PO860_16795).
7. Sedoheptulose 7-phosphate + D-Glyceraldehyde 3-phosphate <=> D-Erythrose 4-phosphate + D-Fructose 6-phosphate (R08575, EC 2.2.1.2). Catalysed by transaldolase: tal (PO860_17765).
8. D-Erythrose 4-phosphate + D-Xylulose 5-phosphate <=> D-Fructose 6-phosphate + D-Glyceraldehyde 3-phosphate. D-Fructose 6-phosphate + D-Glyceraldehyde 3-phosphate <=> D-Erythrose 4-phosphate + D-Xylulose 5-phosphate (R01067, EC 2.2.1.1). Catalysed by transketolase: PO860_10440, PO860_10445, tkt.
9. D-Fructose 6-phosphate <=> alpha-D-Glucose 6-phosphate. alpha-D-Glucose 6-phosphate <=> D-Fructose 6-phosphate (R13199, EC 5.3.1.9). Catalysed by glucose-6-phosphate isomerase: pgi (PO860_00675).
10. alpha-D-Glucose 6-phosphate <=> beta-D-Glucose 6-phosphate (R02739, EC 5.3.1.9). Catalysed by glucose-6-phosphate isomerase: pgi.

## Entner-Doudoroff pathway, glucose-6P => glyceraldehyde-3P + pyruvate (module M00008, complete in this genome)
1. beta-D-Glucose 6-phosphate <=> D-Glucono-1,5-lactone 6-phosphate. Reaction R02736 (zwf), as in step 1 of module M00004.
2. D-Glucono-1,5-lactone 6-phosphate <=> 6-Phospho-D-gluconate. Reaction R02035 (pgl), as in step 2 of module M00004.
3. 6-Phospho-D-gluconate <=> 2-Dehydro-3-deoxy-6-phospho-D-gluconate. 6-Phospho-D-gluconate <=> 2-Dehydro-3-deoxy-6-phospho-D-gluconate + H2O (R02036, EC 4.2.1.12). Catalysed by phosphogluconate dehydratase: edd (PO860_01820).
4. 2-Dehydro-3-deoxy-6-phospho-D-gluconate <=> D-Glyceraldehyde 3-phosphate + Pyruvate (R05605, EC 4.1.2.14). Catalysed by 2-dehydro-3-deoxyphosphogluconate aldolase / (4S)-4-hydroxy-2-oxoglutarate aldolase: PO860_17595.

## Assimilatory nitrate reduction, nitrate => ammonia (module M00531, complete in this genome)
1. Nitrate <=> Nitrite. Nitrite + Acceptor + H2O <=> Nitrate + Reduced acceptor (R00798, EC 1.7.99.-). Catalysed by assimilatory nitrate reductase catalytic subunit: PO860_07245.
2. Nitrite <=> Ammonia. Ammonia + 3 NAD+ + 2 H2O <=> Nitrite + 3 NADH + 3 H+ (R00787, EC 1.7.1.4). Catalysed by nitrite reductase [NAD(P)H] small subunit: nirD (PO860_07250); nitrite reductase [NAD(P)H] large subunit: nirB (PO860_07255). Alternatively: Ammonia + 3 NADP+ + 2 H2O <=> Nitrite + 3 NADPH + 3 H+ (R00789, EC 1.7.1.4). Catalysed by nitrite reductase [NAD(P)H] small subunit: nirD; nitrite reductase [NAD(P)H] large subunit: nirB.

## CAM (Crassulacean acid metabolism), light (module M00169, complete in this genome)
1. (S)-Malate <=> Pyruvate + CO2. (S)-Malate + NADP+ <=> Pyruvate + CO2 + NADPH + H+ (R00216, EC 1.1.1.40). Catalysed by malate dehydrogenase (oxaloacetate-decarboxylating)(NADP+): PO860_00170, PO860_10240.
2. Pyruvate <=> Phosphoenolpyruvate. ATP + Pyruvate + Orthophosphate <=> AMP + Phosphoenolpyruvate + Diphosphate (R00206, EC 2.7.9.1). Catalysed by pyruvate, orthophosphate dikinase: ppdK (PO860_03270).

## Reductive pentose phosphate cycle (Calvin cycle) (module M00165, partly present)
1. CO2 + D-Ribulose 1,5-bisphosphate <=> 3-Phospho-D-glycerate. Reaction R00024. No gene is listed for this step.
2. 3-Phospho-D-glycerate <=> 3-Phospho-D-glyceroyl phosphate. ATP + 3-Phospho-D-glycerate <=> ADP + 3-Phospho-D-glyceroyl phosphate (R01512, EC 2.7.2.3). Catalysed by phosphoglycerate kinase: PO860_16820.
3. 3-Phospho-D-glyceroyl phosphate <=> D-Glyceraldehyde 3-phosphate. D-Glyceraldehyde 3-phosphate + Orthophosphate + NAD+ <=> 3-Phospho-D-glyceroyl phosphate + NADH + H+ (R01061, EC 1.2.1.12). Catalysed by glyceraldehyde 3-phosphate dehydrogenase (phosphorylating): gap (PO860_16800).
4. D-Glyceraldehyde 3-phosphate <=> Glycerone phosphate (R01015, EC 5.3.1.1). Catalysed by triosephosphate isomerase (TIM): tpiA (PO860_09365).
5. D-Glyceraldehyde 3-phosphate + Glycerone phosphate <=> D-Fructose 1,6-bisphosphate. D-Fructose 1,6-bisphosphate <=> Glycerone phosphate + D-Glyceraldehyde 3-phosphate (R01068, EC 4.1.2.13). Catalysed by fructose-bisphosphate aldolase, class I: PO860_16825; fructose-bisphosphate aldolase, class II: fba (PO860_13065).
6. D-Fructose 1,6-bisphosphate <=> D-Fructose 6-phosphate. D-Fructose 1,6-bisphosphate + H2O <=> D-Fructose 6-phosphate + Orthophosphate (R00762, EC 3.1.3.11). Catalysed by fructose-1,6-bisphosphatase I: PO860_13070.
7. D-Fructose 6-phosphate + D-Glyceraldehyde 3-phosphate <=> D-Erythrose 4-phosphate + D-Xylulose 5-phosphate. Reaction R01067 (PO860_10440, PO860_10445, tkt), as in step 8 of module M00004.
8. D-Erythrose 4-phosphate + Glycerone phosphate <=> Sedoheptulose 1,7-bisphosphate. Sedoheptulose 1,7-bisphosphate <=> Glycerone phosphate + D-Erythrose 4-phosphate (R01829, EC 4.1.2.13). Catalysed by fructose-bisphosphate aldolase, class I: PO860_16825; fructose-bisphosphate aldolase, class II: fba.
9. From the product of step 7: D-Erythrose 4-phosphate + D-Fructose 6-phosphate <=> Sedoheptulose 7-phosphate + D-Glyceraldehyde 3-phosphate. Reaction R08575 (tal), as in step 7 of module M00004.
10. From the product of step 8: Sedoheptulose 1,7-bisphosphate <=> Sedoheptulose 7-phosphate. Reaction R01845. No gene is listed for this step.
11. Sedoheptulose 7-phosphate + D-Glyceraldehyde 3-phosphate <=> D-Ribose 5-phosphate + D-Xylulose 5-phosphate. Reaction R01641 (PO860_10440, PO860_10445, tkt), as in step 6 of module M00004.
12. D-Ribose 5-phosphate <=> D-Ribulose 5-phosphate. Reaction R01056 (rpiA), as in step 5 of module M00004.
13. From the product of step 11: D-Xylulose 5-phosphate <=> D-Ribulose 5-phosphate. Reaction R01529 (rpe), as in step 4 of module M00004.
14. D-Ribulose 5-phosphate <=> D-Ribulose 1,5-bisphosphate. Reaction R01523. No gene is listed for this step.

## Reductive citrate cycle (Arnon-Buchanan cycle) (module M00173, partly present)
1. Acetyl-CoA <=> Pyruvate. Reaction R01196 or R10866. No gene is listed for this step.
2. Pyruvate <=> Phosphoenolpyruvate. Reaction R00206 (ppdK), as in step 2 of module M00169.
3. Phosphoenolpyruvate <=> Oxaloacetate. Reaction R00345. No gene is listed for this step.
  Alternative to steps 2-3: Pyruvate <=> Oxaloacetate. ATP + Pyruvate + HCO3- <=> ADP + Orthophosphate + Oxaloacetate (R00344, EC 6.4.1.1). Catalysed by pyruvate carboxylase: pyc (PO860_19810).
4. Oxaloacetate <=> (S)-Malate. (S)-Malate + NAD+ <=> Oxaloacetate + NADH + H+ (R00342, EC 1.1.1.37). Catalysed by malate dehydrogenase: mdh (PO860_19040).
5. (S)-Malate <=> Fumarate. (S)-Malate <=> Fumarate + H2O (R01082, EC 4.2.1.2). Catalysed by fumarate hydratase, class I: PO860_10360; fumarate hydratase, class II: fumC (PO860_10350).
6. Fumarate <=> Succinate. Quinone + Succinate <=> Hydroquinone + Fumarate (R02164, EC 1.3.5.1). Catalysed by succinate dehydrogenase flavoprotein subunit: sdhA (PO860_19060); succinate dehydrogenase iron-sulfur subunit: PO860_19055; succinate dehydrogenase cytochrome b subunit: sdhC (PO860_19070); succinate dehydrogenase membrane anchor subunit: sdhD (PO860_19065).
7. Succinate <=> Succinyl-CoA. ATP + Succinate + CoA <=> ADP + Orthophosphate + Succinyl-CoA (R00405, EC 6.2.1.5). Catalysed by succinyl-CoA synthetase alpha subunit: sucD (PO860_19025); succinyl-CoA synthetase beta subunit: sucC (PO860_19035).
8. Succinyl-CoA <=> 2-Oxoglutarate. Reaction R01197. No gene is listed for this step.
9. 2-Oxoglutarate <=> Isocitrate. Isocitrate + NADP+ <=> 2-Oxoglutarate + CO2 + NADPH + H+ (R00267, EC 1.1.1.42). Catalysed by isocitrate dehydrogenase: PO860_10050.
10. Isocitrate <=> cis-Aconitate. Isocitrate <=> cis-Aconitate + H2O (R01900, EC 4.2.1.3). Catalysed by aconitate hydratase A / 2-methylisocitrate dehydratase: acnA (PO860_19305).
11. cis-Aconitate <=> Citrate. Citrate <=> cis-Aconitate + H2O (R01325, EC 4.2.1.3). Catalysed by aconitate hydratase A / 2-methylisocitrate dehydratase: acnA.
12. Citrate <=> (3S)-Citryl-CoA. Reaction R01322. No gene is listed for this step.
13. (3S)-Citryl-CoA <=> Oxaloacetate + Acetyl-CoA. Reaction R00354. No gene is listed for this step.

## Ectoine biosynthesis, aspartate => ectoine (module M00033, partly present)
1. L-Aspartate <=> 4-Phospho-L-aspartate. ATP + L-Aspartate <=> ADP + 4-Phospho-L-aspartate (R00480, EC 2.7.2.4). Catalysed by aspartate kinase: PO860_18315.
2. 4-Phospho-L-aspartate <=> L-Aspartate 4-semialdehyde. L-Aspartate 4-semialdehyde + Orthophosphate + NADP+ <=> 4-Phospho-L-aspartate + NADPH + H+ (R02291, EC 1.2.1.11). Catalysed by aspartate-semialdehyde dehydrogenase: PO860_20135.
3. L-Aspartate 4-semialdehyde <=> L-2,4-Diaminobutanoate. Reaction R06977. No gene is listed for this step.
4. L-2,4-Diaminobutanoate <=> N(gamma)-Acetyldiaminobutyrate. Reaction R06978. No gene is listed for this step.
5. N(gamma)-Acetyldiaminobutyrate <=> Ectoine. N(gamma)-Acetyldiaminobutyrate <=> H2O + Ectoine (R06979, EC 4.2.1.108). Catalysed by L-ectoine synthase: PO860_04510.

## Galacturonate degradation, bacteria, galacturonate => pyruvate + glyceraldehyde-3P (module M00631, partly present)
1. D-Galacturonate <=> D-Tagaturonate (R01983, EC 5.3.1.12). Catalysed by glucuronate isomerase: uxaC (PO860_20755).
2. D-Tagaturonate <=> D-Altronate. Reaction R02555. No gene is listed for this step.
3. D-Altronate <=> 2-Dehydro-3-deoxy-D-gluconate. Reaction R01540. No gene is listed for this step.
4. 2-Dehydro-3-deoxy-D-gluconate <=> 2-Dehydro-3-deoxy-6-phospho-D-gluconate. ATP + 2-Dehydro-3-deoxy-D-gluconate <=> ADP + 2-Dehydro-3-deoxy-6-phospho-D-gluconate (R01541, EC 2.7.1.45). Catalysed by 2-dehydro-3-deoxygluconokinase: PO860_14770.
5. 2-Dehydro-3-deoxy-6-phospho-D-gluconate <=> Pyruvate + D-Glyceraldehyde 3-phosphate. Reaction R05605 (PO860_17595), as in step 4 of module M00008.

## Further reactions
  Acetyl-CoA <=> Malonyl-CoA. ATP + Acetyl-CoA + HCO3- <=> ADP + Orthophosphate + Malonyl-CoA (R00742, EC 6.4.1.2). Catalysed by acetyl-CoA carboxylase, biotin carboxylase subunit: accC (PO860_07710); acetyl-CoA carboxylase carboxyl transferase subunit alpha: PO860_18680; acetyl-CoA carboxylase carboxyl transferase subunit beta: accD (PO860_20385); acetyl-CoA carboxylase biotin carboxyl carrier protein: accB (PO860_07715).
  3-Hydroxypropionyl-CoA <=> Propenoyl-CoA. 3-Hydroxypropionyl-CoA <=> Propenoyl-CoA + H2O (R03045, EC 4.2.1.17). Catalysed by enoyl-CoA hydratase: PO860_22225; 3-hydroxyacyl-CoA dehydrogenase / enoyl-CoA hydratase / 3-hydroxybutyryl-CoA epimerase: PO860_01120.
  Propanoyl-CoA <=> (S)-Methylmalonyl-CoA. ATP + Propanoyl-CoA + HCO3- <=> ADP + Orthophosphate + (S)-Methylmalonyl-CoA (R01859, EC 6.4.1.3). Catalysed by propionyl-CoA carboxylase alpha subunit: PO860_09575; propionyl-CoA carboxylase beta subunit: PO860_09605.
  (S)-Methylmalonyl-CoA <=> (R)-Methylmalonyl-CoA. (R)-Methylmalonyl-CoA <=> (S)-Methylmalonyl-CoA (R02765, EC 5.1.99.1). Catalysed by methylmalonyl-CoA/ethylmalonyl-CoA epimerase: mce (PO860_06310).
  Crotonoyl-CoA <=> (S)-3-Hydroxybutanoyl-CoA. (S)-3-Hydroxybutanoyl-CoA <=> Crotonoyl-CoA + H2O (R03026, EC 4.2.1.17). Catalysed by enoyl-CoA hydratase: PO860_22225; 3-hydroxyacyl-CoA dehydrogenase / enoyl-CoA hydratase / 3-hydroxybutyryl-CoA epimerase: PO860_01120.
  (S)-3-Hydroxybutanoyl-CoA <=> Acetoacetyl-CoA. (S)-3-Hydroxybutanoyl-CoA + NAD+ <=> Acetoacetyl-CoA + NADH + H+ (R01975, EC 1.1.1.35). Catalysed by 3-hydroxyacyl-CoA dehydrogenase / enoyl-CoA hydratase / 3-hydroxybutyryl-CoA epimerase: PO860_01120.
  Acetoacetyl-CoA <=> Acetyl-CoA. 2 Acetyl-CoA <=> CoA + Acetoacetyl-CoA (R00238, EC 2.3.1.9). Catalysed by acetyl-CoA C-acetyltransferase: PO860_01110, PO860_19725.
  Catechol <=> 2-Hydroxymuconate semialdehyde. Catechol + Oxygen <=> 2-Hydroxymuconate semialdehyde (R00816, EC 1.13.11.2). Catalysed by catechol 2,3-dioxygenase: PO860_04265.
  4-Methylcatechol <=> 2-Hydroxy-5-methyl-cis,cis-muconic semialdehyde. 4-Methylcatechol + Oxygen <=> 2-Hydroxy-5-methyl-cis,cis-muconic semialdehyde (R05295, EC 1.13.11.2). Catalysed by catechol 2,3-dioxygenase: PO860_04265.
  Acetoacetyl-CoA <=> (R)-3-Hydroxybutanoyl-CoA. (R)-3-Hydroxybutanoyl-CoA + NADP+ <=> Acetoacetyl-CoA + NADPH + H+ (R01977, EC 1.1.1.36). Catalysed by acetoacetyl-CoA reductase: PO860_19720.
  (2S)-Ethylmalonyl-CoA <=> (2R)-Ethylmalonyl-CoA (R09979, EC 5.1.99.1). Catalysed by methylmalonyl-CoA/ethylmalonyl-CoA epimerase: mce.
  Oxaloacetate + Acetyl-CoA <=> Citrate. Citrate + CoA <=> Acetyl-CoA + H2O + Oxaloacetate (R00351, EC 2.3.3.1). Catalysed by citrate synthase: gltA (PO860_08350), PO860_09345, PO860_09350.
  Isocitrate <=> Oxalosuccinate. Isocitrate + NADP+ <=> Oxalosuccinate + NADPH + H+ (R01899, EC 1.1.1.42). Catalysed by isocitrate dehydrogenase: PO860_10050.
  Oxalosuccinate <=> 2-Oxoglutarate. Oxalosuccinate <=> 2-Oxoglutarate + CO2 (R00268, EC 1.1.1.42). Catalysed by isocitrate dehydrogenase: PO860_10050.
  2-Oxoglutarate <=> L-Glutamate. L-Glutamate + NADP+ + H2O <=> 2-Oxoglutarate + Ammonia + NADPH + H+ (R00248, EC 1.4.1.13). Catalysed by glutamate synthase (NADPH) large chain: gltB (PO860_17180); glutamate synthase (NADPH) small chain: PO860_17175.
  5-Oxopentanoate <=> Glutarate. 5-Oxopentanoate + NAD+ + H2O <=> Glutarate + NADH + H+ (R02401, EC 1.2.1.20). Catalysed by succinate-semialdehyde dehydrogenase / glutarate-semialdehyde dehydrogenase: PO860_20765.
  Glutarate <=> Glutaryl-CoA. Glutarate + Succinyl-CoA <=> Glutaryl-CoA + Succinate (R13035, EC 2.8.3.-). Catalysed by glutaryl-CoA transferase: PO860_13595.
  D-Lysine <=> 6-Amino-2-oxohexanoate (R13034). Catalysed by D-lysine oxidase: PO860_02005.
  L-Pipecolate <=> (S)-2,3,4,5-Tetrahydropyridine-2-carboxylate. (S)-2,3,4,5-Tetrahydropyridine-2-carboxylate <=> L-Pipecolate (R08414). Catalysed by L-pipecolate oxidase: PO860_19540.
  L-2-Aminoadipate 6-semialdehyde <=> L-2-Aminoadipate (R13037). Catalysed by L-aminoadipate-semialdehyde dehydrogenase: PO860_19535.
  2-Oxoadipate <=> (R)-2-Hydroxyglutarate. 2-Oxoadipate + Oxygen <=> (R)-2-Hydroxyglutarate + CO2 (R13011, EC 1.13.11.93). Catalysed by 2-oxoadipate dioxygenase/decarboxylase: PO860_19545.
  Glycine <=> L-Serine. 5,10-Methylenetetrahydrofolate + Glycine + H2O <=> Tetrahydrofolate + L-Serine (R00945, EC 2.1.2.1). Catalysed by glycine hydroxymethyltransferase: PO860_05770.
  Hydroxypyruvate <=> D-Glycerate. D-Glycerate + NAD+ <=> Hydroxypyruvate + NADH + H+ (R01388, EC 1.1.1.26, 1.1.1.81). Catalysed by glyoxylate reductase: PO860_21020; glyoxylate/hydroxypyruvate reductase: PO860_21235.
  D-Glycerate <=> 2-Phospho-D-glycerate. D-Glycerate + ATP <=> 2-Phospho-D-glycerate + ADP (R08572, EC 2.7.1.165). Catalysed by glycerate 2-kinase: PO860_07330.
  2-Phospho-D-glycerate <=> Phosphoenolpyruvate. 2-Phospho-D-glycerate <=> Phosphoenolpyruvate + H2O (R00658, EC 4.2.1.11). Catalysed by enolase 1/2/3: eno (PO860_08375).
  trans-Cinnamate <=> cis-3-(3-Carboxyethenyl)-3,5-cyclohexadiene-1,2-diol. trans-Cinnamate + Oxygen + NADH + H+ <=> cis-3-(3-Carboxyethenyl)-3,5-cyclohexadiene-1,2-diol + NAD+ (R06783, EC 1.14.12.19). Catalysed by 3-phenylpropionate/trans-cinnamate dioxygenase ferredoxin reductase component: PO860_05120, PO860_12020; 3-phenylpropionate/trans-cinnamate dioxygenase ferredoxin component: PO860_12015.
  5-Carboxy-2-pentenoyl-CoA <=> (3S)-3-Hydroxyadipyl-CoA. 5-Carboxy-2-pentenoyl-CoA + H2O <=> (3S)-3-Hydroxyadipyl-CoA (R06942, EC 4.2.1.17). Catalysed by enoyl-CoA hydratase: PO860_22225; 3-hydroxyacyl-CoA dehydrogenase / enoyl-CoA hydratase / 3-hydroxybutyryl-CoA epimerase: PO860_01120.
  (3S)-3-Hydroxyadipyl-CoA <=> 3-Oxoadipyl-CoA. (3S)-3-Hydroxyadipyl-CoA + NAD+ <=> 3-Oxoadipyl-CoA + NADH + H+ (R06941, EC 1.1.1.157, 1.1.1.35). Catalysed by 3-hydroxybutyryl-CoA dehydrogenase: PO860_18500; 3-hydroxyacyl-CoA dehydrogenase / enoyl-CoA hydratase / 3-hydroxybutyryl-CoA epimerase: PO860_01120.
  Acetate <=> Acetyl phosphate. ATP + Acetate <=> ADP + Acetyl phosphate (R00315, EC 2.7.2.1). Catalysed by acetate kinase: PO860_16495.
  Acetate <=> Acetyl-CoA. ATP + Acetate + CoA <=> AMP + Diphosphate + Acetyl-CoA (R00235, EC 6.2.1.1). Catalysed by acetyl-CoA synthetase: PO860_18395, acs (PO860_20195).
  Formate + Tetrahydrofolate <=> 10-Formyltetrahydrofolate. Tetrahydrofolate + Formate + ATP <=> ADP + Orthophosphate + 10-Formyltetrahydrofolate (R00943, EC 6.3.4.3). Catalysed by formate--tetrahydrofolate ligase: PO860_14650.
  10-Formyltetrahydrofolate <=> 5,10-Methenyltetrahydrofolate. 5,10-Methenyltetrahydrofolate + H2O <=> 10-Formyltetrahydrofolate + H+ (R01655, EC 3.5.4.9). Catalysed by methylenetetrahydrofolate dehydrogenase (NADP+) / methenyltetrahydrofolate cyclohydrolase: folD (PO860_01780).
  5,10-Methenyltetrahydrofolate <=> 5,10-Methylenetetrahydrofolate. 5,10-Methylenetetrahydrofolate + NADP+ <=> 5,10-Methenyltetrahydrofolate + NADPH (R01220, EC 1.5.1.5). Catalysed by methylenetetrahydrofolate dehydrogenase (NADP+) / methenyltetrahydrofolate cyclohydrolase: folD.
  5,10-Methylenetetrahydrofolate <=> 5-Methyltetrahydrofolate. 5-Methyltetrahydrofolate + NAD+ <=> 5,10-Methylenetetrahydrofolate + NADH + H+ (R07168, EC 1.5.1.54). Catalysed by methylenetetrahydrofolate reductase (NADH): PO860_04695, metF (PO860_13565).
  5-Aminopentanal <=> 5-Aminopentanoate. 5-Aminopentanal + NAD+ + H2O <=> 5-Aminopentanoate + NADH + H+ (R12215, EC 1.2.1.19). Catalysed by aminobutyraldehyde dehydrogenase: PO860_17745.
  (2R)-3-Sulfolactate <=> 3-Sulfopyruvate. (2R)-3-Sulfolactate + NAD+ <=> 3-Sulfopyruvate + NADH + H+ (R07136, EC 1.1.1.37). Catalysed by malate dehydrogenase: mdh.
  D-Galactonate <=> 2-Dehydro-3-deoxy-D-galactonate. D-Galactonate <=> 2-Dehydro-3-deoxy-D-galactonate + H2O (R03033, EC 4.2.1.6). Catalysed by galactonate dehydratase: dgoD (PO860_17900).
  5-Carboxymethyl-2-hydroxymuconate <=> 5-Carboxy-2-oxohept-3-enedioate (R04379, EC 5.3.3.10). Catalysed by 5-carboxymethyl-2-hydroxymuconate isomerase: PO860_09905.
  L-Ribulose 5-phosphate <=> D-Xylulose 5-phosphate (R05850, EC 5.1.3.4). Catalysed by L-ribulose-5-phosphate 4-epimerase: araD (PO860_12860).
  3-Oxopropanoate <=> Acetyl-CoA. 3-Oxopropanoate + CoA + NAD+ <=> Acetyl-CoA + CO2 + NADH + H+ (R00705, EC 1.2.1.18, 1.2.1.27). Catalysed by malonate-semialdehyde dehydrogenase (acetylating) / methylmalonate-semialdehyde dehydrogenase: PO860_01965.
  3-Oxopropanoate <=> Acetyl-CoA. 3-Oxopropanoate + CoA + NADP+ <=> Acetyl-CoA + CO2 + NADPH + H+ (R00706, EC 1.2.1.18). Catalysed by malonate-semialdehyde dehydrogenase (acetylating) / methylmalonate-semialdehyde dehydrogenase: PO860_01965.
  Oxaloacetate <=> Phosphoenolpyruvate. ATP + Oxaloacetate <=> ADP + Phosphoenolpyruvate + CO2 (R00341, EC 4.1.1.49). Catalysed by phosphoenolpyruvate carboxykinase (ATP): PO860_20455.
  Sulfate <=> Adenylyl sulfate. ATP + Sulfate <=> Diphosphate + Adenylyl sulfate (R00529, EC 2.7.7.4). Catalysed by sulfate adenylyltransferase subunit 1: cysN (PO860_03725); sulfate adenylyltransferase subunit 2: cysD (PO860_03730).
  3'-Phosphoadenylyl sulfate <=> Sulfite. Thioredoxin + 3'-Phosphoadenylyl sulfate <=> Thioredoxin disulfide + Sulfite + Adenosine 3',5'-bisphosphate (R02021, EC 1.8.4.8). Catalysed by phosphoadenosine phosphosulfate reductase: PO860_03735.
  Sulfite <=> Hydrogen sulfide. Hydrogen sulfide + 3 NADP+ + 3 H2O <=> Sulfite + 3 NADPH + 3 H+ (R00858, EC 1.8.1.2). Catalysed by sulfite reductase (NADPH) hemoprotein beta-component: PO860_08515.
  Catechol <=> cis,cis-Muconate. Catechol + Oxygen <=> cis,cis-Muconate (R00817, EC 1.13.11.1). Catalysed by catechol 1,2-dioxygenase: PO860_09945.
  3-(Methylthio)propanoyl-CoA <=> 3-(Methylthio)acryloyl-CoA. 3-(Methylthio)propanoyl-CoA + Acceptor <=> 3-(Methylthio)acryloyl-CoA + Reduced acceptor (R11130, EC 1.3.99.41). Catalysed by 3-(methylsulfanyl)propanoyl-CoA dehydrogenase: PO860_01105, PO860_02800.
  (Z)-But-2-ene-1,2,3-tricarboxylate <=> (2S,3R)-3-Hydroxybutane-1,2,3-tricarboxylate. (2S,3R)-3-Hydroxybutane-1,2,3-tricarboxylate <=> (Z)-But-2-ene-1,2,3-tricarboxylate + H2O (R04425, EC 4.2.1.99). Catalysed by aconitate hydratase A / 2-methylisocitrate dehydratase: acnA.
  Acetaldehyde <=> Acetate. Acetaldehyde + NADP+ + H2O <=> Acetate + NADPH + H+ (R00711, EC 1.2.1.-). Catalysed by aldehyde dehydrogenase: PO860_18095.
  Glycolate <=> Glyoxylate. Glycolate + NADP+ <=> Glyoxylate + NADPH + H+ (R00465, EC 1.1.1.79). Catalysed by glyoxylate/hydroxypyruvate reductase: PO860_21235.
  Glycolate <=> Glyoxylate. Glycolate + Oxygen <=> Glyoxylate + Hydrogen peroxide (R00475, EC 1.1.3.15). Catalysed by glycolate dehydrogenase FAD-linked subunit: PO860_02300; glycolate dehydrogenase FAD-binding subunit: glcE (PO860_02305); glycolate dehydrogenase iron-sulfur subunit: glcF (PO860_02310).
  Glycolate <=> Glyoxylate. Glycolate + Acceptor <=> Glyoxylate + Reduced acceptor (R00476, EC 1.1.99.14). Catalysed by glycolate dehydrogenase FAD-linked subunit: PO860_02300; glycolate dehydrogenase FAD-binding subunit: glcE; glycolate dehydrogenase iron-sulfur subunit: glcF.
  Glycolate <=> Glyoxylate. Glycolate + NAD+ <=> Glyoxylate + NADH + H+ (R00717, EC 1.1.1.26). Catalysed by glyoxylate reductase: PO860_21020.
  Fumarate + Acetoacetate <=> 4-Fumarylacetoacetate. Acetoacetate + Fumarate <=> 4-Fumarylacetoacetate + H2O (R01364, EC 3.7.1.2). Catalysed by fumarylacetoacetate (FAA) hydrolase: PO860_07010.
  (S)-Malate <=> Glyoxylate. (S)-Malate + CoA <=> Acetyl-CoA + H2O + Glyoxylate (R00472, EC 2.3.3.9). Catalysed by malate synthase: PO860_20535.
  Pyruvate <=> Phosphoenolpyruvate. ATP + Pyruvate <=> ADP + Phosphoenolpyruvate (R00200, EC 2.7.1.40). Catalysed by pyruvate kinase: pyk (PO860_17055).
  Pyruvate <=> Acetyl-CoA. Pyruvate + CoA + NAD+ <=> Acetyl-CoA + CO2 + NADH + H+ (R00209, EC 1.2.1.104). Catalysed by pyruvate dehydrogenase E1 component subunit alpha: pdhA (PO860_08385); pyruvate dehydrogenase E1 component subunit beta: PO860_08390; dihydrolipoyl dehydrogenase: lpdA (PO860_08410), lpdA (PO860_18985); pyruvate dehydrogenase E2 component (dihydrolipoyllysine-residue acetyltransferase): PO860_08395.
  Pyruvate + Succinate semialdehyde <=> 2,4-Dihydroxyhept-2-enedioate. Succinate semialdehyde + Pyruvate <=> 2,4-Dihydroxyhept-2-enedioate (R01647, EC 4.1.2.52). Catalysed by 4-hydroxy-2-oxoheptanedioate aldolase: hpaI (PO860_09955).
  Succinate semialdehyde <=> Succinate. Succinate semialdehyde + NAD+ + H2O <=> Succinate + NADH + H+ (R00713, EC 1.2.1.16). Catalysed by succinate-semialdehyde dehydrogenase / glutarate-semialdehyde dehydrogenase: PO860_20765.
  Succinate semialdehyde <=> Succinate. Succinate semialdehyde + NADP+ + H2O <=> Succinate + NADPH + H+ (R00714, EC 1.2.1.16, 1.2.1.79). Catalysed by succinate-semialdehyde dehydrogenase / glutarate-semialdehyde dehydrogenase: PO860_20765.
  (S)-3-Hydroxybutanoyl-CoA <=> Acetoacetyl-CoA. (S)-3-Hydroxybutanoyl-CoA + NADP+ <=> Acetoacetyl-CoA + NADPH + H+ (R01976, EC 1.1.1.157). Catalysed by 3-hydroxybutyryl-CoA dehydrogenase: PO860_18500.
  4-Methylcatechol <=> 3-Methyl-cis,cis-hexadienedioate. 4-Methylcatechol + Oxygen <=> 3-Methyl-cis,cis-hexadienedioate (R05299, EC 1.13.11.1). Catalysed by catechol 1,2-dioxygenase: PO860_09945.
  L-Glutamate <=> L-Glutamine. 2 L-Glutamate + NADP+ <=> L-Glutamine + 2-Oxoglutarate + NADPH + H+ (R00114, EC 1.4.1.13). Catalysed by glutamate synthase (NADPH) large chain: gltB; glutamate synthase (NADPH) small chain: PO860_17175.
  L-Glutamate <=> 2-Oxoglutarate. L-Glutamate + NAD+ + H2O <=> 2-Oxoglutarate + Ammonia + NADH + H+ (R00243, EC 1.4.1.2). Catalysed by glutamate dehydrogenase: PO860_20160.
  2-Oxoglutarate <=> Succinyl-CoA. 2-Oxoglutarate + CoA + NAD+ <=> Succinyl-CoA + CO2 + NADH + H+ (R08549, EC 1.2.1.105). Catalysed by 2-oxoglutarate dehydrogenase E1 component: PO860_19020; dihydrolipoyl dehydrogenase: lpdA; 2-oxoglutarate dehydrogenase E2 component (dihydrolipoamide succinyltransferase): odhB (PO860_19010).
  4-Aminobutanoate <=> Succinate semialdehyde. 4-Aminobutanoate + 2-Oxoglutarate <=> Succinate semialdehyde + L-Glutamate (R01648, EC 2.6.1.19). Catalysed by 4-aminobutyrate aminotransferase: PO860_20770.
  L-Glutamate <=> L-Glutamyl-tRNA(Glu). tRNA(Glu) + L-Glutamate + ATP <=> L-Glutamyl-tRNA(Glu) + Diphosphate + AMP (R05578, EC 6.1.1.17). Catalysed by glutamyl-tRNA synthetase: gltX (PO860_17705).
  5-Aminolevulinate <=> Porphobilinogen. 2 5-Aminolevulinate <=> Porphobilinogen + 2 H2O (R00036, EC 4.2.1.24). Catalysed by porphobilinogen synthase: hemB (PO860_05750).
